Path2Models BMID000000141990: Insect hormone biosynthesis
Organism: Rhodococcus erythropolis (strain PR4 / NBRC 100887)
1 reaction.
The model assigns no subsystems; reactions are grouped by the KEGG pathway of their KEGG reaction, so a group may be only a fragment of its pathway. Arrows are two-way because the pipeline did not curate directions.

1. 2-trans,6-trans-farnesol:NADP+ 1-oxidoreductase, EC 1.1.1.216
   H(+) + (2E,6E)-farnesal + NADPH <=> (2E,6E)-farnesol + NADP(+)  (intracellular)
   KEGG R03264